Vibrio_cholerae_O395_SEED_model (yw595/SEED): NAD and NADP cofactor biosynthesis global
Organism: Vibrio cholerae O395
10 reactions and 12 genes.

- H2O + ADPribose -> AMP + ribose-5-phosphate in the cytosol. ADPribose ribophosphohydrolase (EC 3.6.1.13), encoded by peg.2615.
- Phosphate + N-Ribosylnicotinamide <-> Nicotinamide + Ribose 1-phosphate in the cytosol. N-Ribosylnicotinamide:orthophosphate ribosyltransferase (EC 2.4.2.1), encoded by (peg.2537) or (peg.4) or (peg.71).
- H2O + Nicotinamide -> NH3 + Niacin in the cytosol. Nicotinamide amidohydrolase (EC 3.5.1.19, 3.5.1.4), encoded by peg.569.
- PPi + Nicotinate ribonucleotide <-> H+ + PRPP + Niacin in the cytosol. Nicotinate D-ribonucleotide:pyrophosphate phosphoribosyltransferase (EC 2.4.2.11), encoded by peg.36.
- 2 H+ + PRPP + Quinolinate -> CO2 + PPi + Nicotinate ribonucleotide in the cytosol. Nicotinate-nucleotide:pyrophosphate phosphoribosyltransferase (EC 2.4.2.19), encoded by peg.2602.
- ATP + Nicotinate ribonucleotide <-> PPi + Deamido-NAD in the cytosol. ATP:nicotinamide-nucleotide adenylyltransferase (EC 2.7.7.18), encoded by peg.779.
- ATP + NH3 + Deamido-NAD -> NAD + PPi + AMP in the cytosol. Deamino-NAD+:ammonia ligase (AMP-forming) (EC 6.3.1.5, 6.3.5.1), encoded by peg.780.
- O2 + L-Aspartate -> H2O2 + H+ + Iminoaspartate in the cytosol. L-aspartate oxidase (EC 1.4.3.16), encoded by peg.2646.
- Glycerone-phosphate + Iminoaspartate -> 2 H2O + Phosphate + H+ + Quinolinate in the cytosol. quinolinate synthase (EC 2.5.1.72), encoded by peg.2092.
- ATP + NAD <-> NADP + ADP in the cytosol. ATP:NAD+ 2'-phosphotransferase (EC 2.7.1.23), encoded by peg.1186.